Valine, leucine, and isoleucine metabolism in Aeromonas hydrophila subsp hydrophila ATCC 7966
Subsystem of AGORA2 Aeromonas hydrophila subsp hydrophila ATCC 7966, a genome-scale metabolic model of Aeromonas hydrophila subsp hydrophila ATCC 7966, version 2.01. It holds 42 reactions and 39 genes.

1. (S)-2-methylbutanoyl-CoA:enzyme N6-(dihydrolipoyl)lysine S-(2-methylbutanoyl)transferase (2MEBCOADH), EC 2.3.1.168
   2-methylbutanoyl-CoA(4-) + dihydrolipoamide <=> S-(2-Methylbutanoyl)-dihydrolipoamide + CoA  (cytosol)
   Genes: g.26547.CDS.2428
   MetaNetX MNXR80058

2. 3-methylbutanoyl-CoA:enzyme N6-(dihydrolipoyl)lysine (3MEBCOADH), EC 2.3.1.168
   dihydrolipoamide + Isovaleryl-CoA <=> S-(2-Methylbutanoyl)-dihydrolipoamide + CoA  (cytosol)
   Genes: g.26547.CDS.2428
   MetaNetX MNXR80105

3. LPAMMBT2, EC 1.2.4.4
   2-Methyl-1-hydroxybutyl-TPP + lipoamide <=> S-(2-Methylbutanoyl)-dihydrolipoamide + Thiamine diphosphate  (cytosol)
   Genes: (g.26547.CDS.2324 or g.26547.CDS.2461) and g.26547.CDS.2461
   MetaNetX MNXR80309

4. Branched-chain alpha-keto acid dehydrogenase, E1 component, beta subunit (EC 1.2.4.4) (3MOBDC2)
   3-methyl-2-oxobutanoate + H+ + Thiamine diphosphate => 2-Methyl-1-hydroxypropyl-TPP + CO2  (cytosol)
   Genes: (g.26547.CDS.2324 or g.26547.CDS.2461) and g.26547.CDS.2461
   MetaNetX MNXR75110

5. LPAMMPT, EC 1.2.4.4
   2-Methyl-1-hydroxypropyl-TPP + lipoamide <=> S-(2-Methylpropanoyl)-dihydrolipoamide + Thiamine diphosphate  (cytosol)
   Genes: g.26547.CDS.2461 and (g.26547.CDS.2461 or g.26547.CDS.2324)
   MetaNetX MNXR80306

6. 2-methylpropanoyl-coa[c]:enzyme N6-(dihydrolipoyl)lysine (DHLCOALT), EC 2.3.1.168
   dihydrolipoamide + isobutyryl-CoA(4-) <=> S-(2-Methylpropanoyl)-dihydrolipoamide + CoA  (cytosol)
   Genes: g.26547.CDS.2428
   MetaNetX MNXR79575

7. 3 methyl 2 oxopentanoate decarboxylase (3MOPDC2), EC 1.2.4.4
   3-methyl-2-oxopentanoate + H+ + Thiamine diphosphate => 2-Methyl-1-hydroxybutyl-TPP + CO2  (cytosol)
   Genes: (g.26547.CDS.2324 or g.26547.CDS.2461) and g.26547.CDS.2461
   MetaNetX MNXR80308

8. 4-methyl-2-oxopentanoate decarboxylase (4MOPDC2), EC 1.2.4.4
   4-methyl-2-oxopentanoate + H+ + Thiamine diphosphate => 3-Methyl-1-hydroxybutyl-TPP + CO2  (cytosol)
   Genes: g.26547.CDS.2461 and (g.26547.CDS.2324 or g.26547.CDS.2461)
   MetaNetX MNXR75112

9. LPAMMBT, EC 1.2.4.4
   3-Methyl-1-hydroxybutyl-TPP + lipoamide <=> S-(3-Methylbutanoyl)-dihydrolipoamide + Thiamine diphosphate  (cytosol)
   Genes: (g.26547.CDS.2461 or g.26547.CDS.2324) and g.26547.CDS.2461
   MetaNetX MNXR80307

10. (S)-2-Aceto-2-hydroxybutanoate pyruvate-lyase (carboxylating) (ACHBPL), EC 2.2.1.6
   2-Oxobutanoate + Hydroxy ethyl Thiamin diphosphate <=> (S)-2-Aceto-2-hydroxybutanoate + Thiamine diphosphate  (cytosol)
   Genes: 380703.7.4159_7.peg or 380703.7.4160_6.peg or 380703.7.888_6.peg or 380703.7.890_7.peg
   MetaNetX MNXR79679

11. (S)-2-Aceto-2-hydroxybutanoate isomerase (2AHBUTI), EC 1.1.1.86, 5.4.99.3
   (S)-2-Aceto-2-hydroxybutanoate <=> (R)-3-Hydroxy-3-methyl-2-oxopentanoate  (cytosol)
   Genes: g.26547.CDS.796 or g.26547.CDS.796
   MetaNetX MNXR76597

12. (R)-2,3-Dihydroxy-3-methylpentanoate:NADP+ oxidoreductase (23DHMPO), EC 1.1.1.86
   (R)-2,3-Dihydroxy-3-methylpentanoate + NADP+ <=> (R)-3-Hydroxy-3-methyl-2-oxopentanoate + H+ + NADPH  (cytosol)
   Genes: g.26547.CDS.796 or g.26547.CDS.796
   MetaNetX MNXR83171

13. ketol-acid reductoisomerase (2-Acetolactate) (KARA2), EC 1.1.1.86
   (S)-2-Aceto-2-hydroxybutanoate + H+ + NADPH <=> (R)-2,3-Dihydroxy-3-methylpentanoate + NADP+  (cytosol)
   Genes: 380703.7.143.peg

14. Dihydroxy-acid dehydratase (2,3-dihydroxy-3-methylpentanoate) (DHAD2), EC 4.2.1.9
   (R)-2,3-Dihydroxy-3-methylpentanoate => 3-methyl-2-oxopentanoate + H2O  (cytosol)
   Genes: 380703.7.4157.peg
   MetaNetX MNXR79704

15. Isoleucine Transaminase (ILETA), EC 2.6.1.42
   2-Oxoglutarate + L-isoleucine <=> 3-methyl-2-oxopentanoate + L-glutamate  (cytosol)
   Genes: 380703.7.4158_18.peg
   Rhea 24804; KEGG R02199; MetaNetX MNXR96228

16. Leucine Transaminase (LEUTA), EC 2.6.1.42, 2.6.1.6, 2.6.1.67
   2-Oxoglutarate + L-leucine <=> 4-methyl-2-oxopentanoate + L-glutamate  (cytosol)
   Genes: 380703.7.4158_18.peg
   Rhea 18324; KEGG R01090; MetaNetX MNXR96229

17. Valine Transaminase (VALTA), EC 2.6.1.42, 2.6.1.6
   2-Oxoglutarate + L-valine <=> 3-methyl-2-oxobutanoate + L-glutamate  (cytosol)
   Genes: 380703.7.4158_18.peg
   KEGG R01214; MetaNetX MNXR96230

18. 3-methyl-2-oxobutanoate synthase (3MOBS), EC 2.3.3.13, 4.1.3.12
   3-Carboxy-3-hydroxy-4-methylpentanoate + CoA + H+ <=> 3-methyl-2-oxobutanoate + Acetyl-CoA + H2O  (cytosol)
   Genes: 380703.7.2730.peg or 380703.7.883.peg
   MetaNetX MNXR3135

19. Valine-pyruvate aminotransferase, reversible (VPAMTr), EC 2.6.1.66
   Pyruvate + L-valine <=> 3-methyl-2-oxobutanoate + L-alanine  (cytosol)
   Genes: 380703.7.10.peg
   MetaNetX MNXR5342

20. pyruvatethiamin diphosphate acetaldehydetransferase (ACLS_a), EC 2.2.1.6
   H+ + Pyruvate + Thiamine diphosphate => CO2 + Hydroxy ethyl Thiamin diphosphate  (cytosol)
   Genes: 380703.5.peg.1075 or 380703.5.peg.3981 or 380703.5.peg.849 or 380703.5.peg.851
   MetaNetX MNXR73600

21. 2-Acetolactate pyruvate-lyase (carboxylating) (ACLS_b), EC 2.2.1.6
   (S)-2-Acetolactate + Thiamine diphosphate <=> Hydroxy ethyl Thiamin diphosphate + Pyruvate  (cytosol)
   Genes: 380703.7.4159_7.peg or 380703.7.4160_6.peg or 380703.7.888_6.peg or 380703.7.890_7.peg
   MetaNetX MNXR70454

22. Lipoamide synthase (LPAMS), EC 1.2.4.1
   S-Acetyldihydrolipoamide + Thiamine diphosphate => Hydroxy ethyl Thiamin diphosphate + lipoamide  (cytosol)
   Genes: g.26547.CDS.3717
   MetaNetX MNXR79609

23. (S)-2-methylbutanoyl-coa[c]:acceptor 2,3-oxidoreductase (2MECOAOX), EC 1.3.8.1, 1.3.8.7, 1.3.99.12
   2-methylbutanoyl-CoA(4-) + FAD <=> 2-methylcrotonoyl-CoA(4-) + FADH2  (cytosol)
   Genes: g.26547.CDS.1126
   MetaNetX MNXR81481

24. 3-hydroxyisobutyryl-CoA hydrolase (3HBCOAHL), EC 3.1.2.4
   (S)-3-Hydroxyisobutyryl-CoA + H2O => 3-hydroxy-2-methylpropanoate + CoA + H+  (cytosol)
   Genes: (g.26547.CDS.1331 or g.26547.CDS.1242) or (g.26547.CDS.1331 or g.26547.CDS.1242)
   MetaNetX MNXR32754

25. 3 hydroxyisobutyrate dehydrogenase (HIBD), EC 1.1.1.31
   3-hydroxy-2-methylpropanoate + NAD+ => 2-methyl-3-oxopropanoate + H+ + NADH  (cytosol)
   Genes: g.26547.CDS.1657 or (g.26547.CDS.2835 or g.26547.CDS.836) or g.26547.CDS.1657
   MetaNetX MNXR2960

26. methylmalonate-semialdehyde dehydrogenase (MMSAD1), EC 1.2.1.27
   2-methyl-3-oxopropanoate + CoA + NAD+ => CO2 + NADH + Propanoyl-CoA  (cytosol)
   Genes: g.26547.CDS.422 or g.26547.CDS.1332
   MetaNetX MNXR3609

27. (S)-2-methylbutanoyl-CoA:oxygen 2,3-oxidoreductase (ACOAD20), EC 1.3.8.1
   2 2-methylbutanoyl-CoA(4-) + O2 => 2 2-methylcrotonoyl-CoA(4-) + 2 H2O  (cytosol)
   Genes: g.26547.CDS.1987 or g.26547.CDS.1018
   MetaNetX MNXR79601

28. 3-Methylbutanoyl-CoA:(acceptor) 2,3-oxidoreductase (ACOAD8), EC 1.3.8.4
   FAD + Isovaleryl-CoA <=> 3-methylbut-2-enoyl-CoA(4-) + FADH2  (cytosol)
   Genes: g.26547.CDS.1978
   MetaNetX MNXR81484

29. Methylcrotonyl-CoA carboxylase (MCCCr), EC 6.4.1.4
   3-methylbut-2-enoyl-CoA(4-) + ATP + Bicarbonate <=> trans-3-methylglutaconyl-CoA(5-) + ADP + H+ + phosphate  (cytosol)
   Genes: g.26547.CDS.1578 or (unknown gene and g.26547.CDS.1020)
   MetaNetX MNXR3438

30. (S)-3-Hydroxy-3-methylglutaryl-CoA hydro-lyase (MGCOAH), EC 4.2.1.18
   Hydroxymethylglutaryl-CoA <=> trans-3-methylglutaconyl-CoA(5-) + H2O  (cytosol)
   Genes: g.26547.CDS.1710 or g.26547.CDS.1710
   MetaNetX MNXR3519

31. dihydroxy-acid dehydratase (2,3-dihydroxy-3-methylbutanoate) (DHAD1), EC 4.2.1.9
   (R)-2,3-Dihydroxy-3-methylbutanoate => 3-methyl-2-oxobutanoate + H2O  (cytosol)
   Genes: 380703.7.4157.peg
   MetaNetX MNXR68691

32. 2-Methylpropanoyl-coa[c]:(acceptor) 2,3-oxidoreductase (IBCOAMPO), EC 1.3.8.1, 1.3.8.7, 1.3.99.12
   FAD + isobutyryl-CoA(4-) <=> 2-Methylprop-2-enoyl-CoA + FADH2  (cytosol)
   Genes: g.26547.CDS.1126
   MetaNetX MNXR81485

33. (2R,3S)-3-methylmalate:NAD+ oxidoreductase (IPMD2)
   D-erythro-3-Methylmalate + NAD+ => 2-Oxobutanoate + CO2 + NADH  (cytosol)
   Genes: 380703.7.882.peg

34. 3-isopropylmalate dehydrogenase (EC 1.1.1.85) (IPMDr)
   3-Carboxy-2-hydroxy-4-methylpentanoate + NAD+ <=> 3-Carboxy-4-methyl-2-oxopentanoate + H+ + NADH  (cytosol)
   Genes: 380703.7.882.peg
   MetaNetX MNXR3132

35. 2-Oxo-4-methyl-3-carboxypentanoate decarboxylation (OMCDC), EC 1.1.1.85
   3-Carboxy-4-methyl-2-oxopentanoate + H+ => 4-methyl-2-oxopentanoate + CO2  (cytosol)
   MetaNetX MNXR3962

36. 3-isopropylmalate dehydratase (IPPMIa), EC 4.2.1.33
   3-Carboxy-2-hydroxy-4-methylpentanoate <=> 2-Isopropylmaleate + H2O  (cytosol)
   Genes: 380703.7.880_16.peg or 380703.7.881_15.peg
   MetaNetX MNXR3134

37. 2-isopropylmalate hydratase (IPPMIb), EC 4.2.1.33
   2-Isopropylmaleate + H2O <=> 3-Carboxy-3-hydroxy-4-methylpentanoate  (cytosol)
   Genes: 380703.7.880_16.peg or 380703.7.881_15.peg
   MetaNetX MNXR3133

38. ketol-acid reductoisomerase (2,3-dihydroxy-3-methylbutanoate) (KARA1), EC 1.1.1.86
   (R)-2,3-Dihydroxy-3-methylbutanoate + NADP+ <=> (S)-2-Acetolactate + H+ + NADPH  (cytosol)
   Genes: 380703.7.143.peg
   MetaNetX MNXR69294

39. (S)-2-Acetolactate isomerase (ALACI), EC 5.4.99.3, 1.1.1.86
   (S)-2-Acetolactate <=> 2-Oxo-3-hydroxyisovalerate  (cytosol)
   Genes: 380703.7.143.peg
   MetaNetX MNXR74397

40. ketol-acid reductoisomerase (2,3-dihydroxy-3-methylbutanoate) (KARA3), EC 1.1.1.86
   (R)-2,3-Dihydroxy-3-methylbutanoate + NADP+ <=> 2-Oxo-3-hydroxyisovalerate + H+ + NADPH  (cytosol)
   Genes: 380703.7.143.peg
   MetaNetX MNXR74267

41. 2-Methylacetyl-CoA thiolase (MACCOAT), EC 2.3.1.16
   2-methylacetoacetyl-CoA(4-) + CoA => Acetyl-CoA + Propanoyl-CoA  (cytosol)
   Genes: g.26547.CDS.2774 or (g.26547.CDS.2967 or g.26547.CDS.669)
   MetaNetX MNXR342

42. methylmalonate-semialdehyde dehydrogenase (malonic semialdehyde) (MMSAD3), EC 1.2.1.27
   CoA + 3-oxopropanoate + NAD+ => Acetyl-CoA + CO2 + NADH  (cytosol)
   Genes: g.26547.CDS.422 or g.26547.CDS.1332
   MetaNetX MNXR3607

Genes: g.26547.CDS.796, g.26547.CDS.2428, g.26547.CDS.1126, g.26547.CDS.1331, g.26547.CDS.1242, g.26547.CDS.2324, g.26547.CDS.2461, 380703.7.2730.peg, 380703.7.883.peg, 380703.7.4159_7.peg, 380703.7.4160_6.peg, 380703.7.888_6.peg, 380703.7.890_7.peg, 380703.5.peg.1075, 380703.5.peg.3981, 380703.5.peg.849, 380703.5.peg.851, g.26547.CDS.1987, g.26547.CDS.1018, g.26547.CDS.1978, 380703.7.143.peg, 380703.7.4157.peg, g.26547.CDS.1657, g.26547.CDS.2835, g.26547.CDS.836, 380703.7.4158_18.peg, 380703.7.882.peg, 380703.7.880_16.peg, 380703.7.881_15.peg, g.26547.CDS.3717, g.26547.CDS.2774, g.26547.CDS.2967, g.26547.CDS.669, g.26547.CDS.1578, g.26547.CDS.1020, g.26547.CDS.1710, g.26547.CDS.422, g.26547.CDS.1332, 380703.7.10.peg